Cardiolipin Biosynthesis CL(8:0/11:0/15:0/i-20:0) (SMP0226666)

Organism: Homo sapiens
Category: Metabolite Pathway / Metabolic

Reactions among these elements:
1. Dihydroxyacetone phosphate + NADH => Glycerol 3-phosphate + NAD; enzyme: Glycerol-3-phosphate dehydrogenase [NAD(+)], cytoplasmic (GPD1)
2. Octanoyl-CoA + Glycerol 3-phosphate => Coenzyme A + LysoPA(8:0/0:0); enzyme: Glycerol-3-phosphate acyltransferase (GPAM)

Proteins:
Glycerol-3-phosphate dehydrogenase [NAD(+)], cytoplasmic (GPD1, P21695); 1-Acyl-sn-glycerol-3-phosphate acyltransferase epsilon (AGPAT5, Q9NUQ2); Phosphatidate cytidylyltransferase 2 (CDS2, O95674); CDP-diacylglycerol--glycerol-3-phosphate 3-phosphatidyltransferase, mitochondrial (PGS1, Q32NB8); Phosphatidylglycerophosphatase and protein-tyrosine phosphatase 1 (PTPMT1, Q8WUK0); Cardiolipin synthase (CRLS1, Q9UJA2); Glycerol-3-phosphate acyltransferase

Genes in the diagram:
GPAM

Metabolites:
Coenzyme A; Cytidine monophosphate; Cytidine triphosphate; Dihydroxyacetone phosphate; Glycerol 3-phosphate; Hydrogen Ion; LysoPA(8:0/0:0); NAD; NADH; Octanoyl-CoA; PG(16:0/16:0); Phosphate; Pyrophosphate; Undecanoyl-CoA; Water

Description:
Cardiolipin (CL) is an important component of the inner mitochondrial membrane where it constitutes about 20% of the total lipid composition. It is essential for the optimal function of numerous enzymes that are involved in mitochondrial energy metabolism (Wikipedia). Cardiolipin biosynthesis occurs mainly in the mitochondria, but there also exists an alternative synthesis route for CDP-diacylglycerol that takes place in the endoplasmic reticulum. This second route may supplement this pathway. All membrane-localized enzymes are coloured dark green in the image. First, dihydroxyacetone phosphate (or glycerone phosphate) from glycolysis is used by the cytosolic enzyme glycerol-3-phosphate dehydrogenase [NAD(+)] to synthesize sn-glycerol 3-phosphate. Second, the mitochondrial outer membrane enzyme glycerol-3-phosphate acyltransferase esterifies an acyl-group to the sn-1 position of sn-glycerol 3-phosphate to form 1-acyl-sn-glycerol 3-phosphate (lysophosphatidic acid or LPA). Third, the enzyme 1-acyl-sn-glycerol-3-phosphate acyltransferase converts LPA into phosphatidic acid (PA or 1,2-diacyl-sn-glycerol 3-phosphate) by esterifying an acyl-group to the sn-2 position of the glycerol backbone. PA is then transferred to the inner mitochondrial membrane to continue cardiolipin synthesis. Fourth, magnesium-dependent phosphatidate cytidylyltransferase catalyzes the conversion of PA into CDP-diacylglycerol. Fifth, CDP-diacylglycerol--glycerol-3-phosphate 3-phosphatidyltransferase synthesizes phosphatidylglycerophosphate (PGP). Sixth, phosphatidylglycerophosphatase and protein-tyrosine phosphatase dephosphorylates PGP to form phosphatidylglycerol (PG). Last, cardiolipin synthase catalyzes the synthesis of cardiolipin by transferring a phosphatidyl group from a second CDP-diacylglycerol to PG. It requires a divalent metal cation cofactor.

References:
PMID 16678169, PMID 21173190, PMID 22409430, PMID 18238778, PMID 24549054, PMID 7772607, PMID 14702039, PMID 17974005